AGORA2 Clostridium botulinum A str Hall: Vitamin B2 metabolism
Organism: Clostridium botulinum A str Hall
12 reactions and 13 genes.

reaction | equation | compartment | EC | gene rule | PMID
3,4-Dihydroxy-2-butanone-4-phosphate synthase | D-ribulose 5-phosphate(2-) => 3,4-dihydroxy-2-butanone 4-phosphate + Formate + proton | cytosol | 4.1.99.12 | 441771.6."2687_6.peg or 441771.6.2740_6".peg | -
riboflavin synthase | 4-(1-D-Ribitylamino)-5-aminouracil + 3,4-dihydroxy-2-butanone 4-phosphate => 6,7-Dimethyl-8-(1-D-ribityl)lumazine + 2 Water + hydrogenphosphate | cytosol | 2.5.1.9 | 441771.6.2686_8.peg | -
riboflavin synthase | 2 6,7-Dimethyl-8-(1-D-ribityl)lumazine => 4-(1-D-Ribitylamino)-5-aminouracil + Riboflavin | cytosol | 2.5.1.9 | 441771.6.2688_10.peg | -
Riboflavin Kinase | ATP + Riboflavin => ADP + FMN + proton | cytosol | 2.7.1.26 | 441771.6.2191_19_17.peg | -
FMN Adenylyltransferase | ATP + FMN + proton => Flavin adenine dinucleotide oxidized + Diphosphate | cytosol | 2.7.7.2 | 441771.6.2191_19_17.peg | -
GTP cyclohydrolase II | GTP + 3 Water => 2,5-Diamino-6-hydroxy-4-(5-phosphoribosylamino)-pyrimidine + Formate + 2 proton + Diphosphate | cytosol | 3.5.4.25 | 441771.6.2687_6.peg | -
diaminohydroxyphosphoribosylaminopyrimidine deaminase | 2,5-Diamino-6-hydroxy-4-(5-phosphoribosylamino)-pyrimidine + Water + proton => 5-Amino-6-(5-phosphoribosylamino)uracil + Ammonium | cytosol | 3.5.4.26 | ((g.1489.peg.1781) and (g.1489.peg.1781)) or ((g.1489.peg.191)) | -
5-amino-6-(5-phosphoribosylamino)uracil reductase | 5-Amino-6-(5-phosphoribosylamino)uracil + proton + Nicotinamide adenine dinucleotide phosphate - reduced => 5-Amino-6-(5-phosphoribitylamino)uracil + Nicotinamide adenine dinucleotide phosphate | cytosol | 1.1.1.193 | 441771.6.2689_2_5.peg | -
pyrimidine phosphatase | 5-Amino-6-(5-phosphoribitylamino)uracil + Water => 4-(1-D-Ribitylamino)-5-aminouracil + hydrogenphosphate | cytosol | 3.1.3.- | - | -
GTP cyclohydrolase II (25drapp) | GTP + 3 Water => 2,5-Diamino-6-(ribosylamino)-4-(3H)-pyrimidinone 5-phosphate + Formate + 2 proton + Diphosphate | cytosol | 3.5.4.25 | 441771.4.peg.2586 | -
diaminohydroxyphosphoribosylaminopryrimidine deaminase (25drapp) | 2,5-Diamino-6-(ribosylamino)-4-(3H)-pyrimidinone 5-phosphate + Water + proton => 5-Amino-6-(5-phosphoribosylamino)uracil + Ammonium | cytosol | 3.5.4.26 | 441771.6.2689_2_5.peg | -
GTP diphosphokinase | ATP + GTP => AMP + Guanosine 3-diphosphate 5-triphosphate + proton | cytosol | 2.7.6.5 | ((g.1489.peg.2793)) or ((g.1489.peg.188 or g.1489.peg.719)) | -